# Starch and sucrose metabolism - Synechococcus sp. CBW1107
KEGG pathway sycb00500
Organism: Synechococcus sp. CBW1107 (Prokaryotes > Bacteria > Cyanobacteriota > Synechococcus)
The steps and any description are KEGG's general ones. This genome's genes are matched to them by orthology.
Only part of this genome's gene assignments is listed here.
Class: Metabolism > Carbohydrate metabolism

[Reactions]
* Starch => D-Glucose 1-phosphate. Starch + Orthophosphate <=> Amylose + D-Glucose 1-phosphate (R02111, EC 2.4.1.1). Catalysed by 4-alpha-glucanotransferase: malQ (I1E95_00970).
* Maltose => D-Glucose + Amylose. Amylose + n D-Glucose <=> n Maltose (R05196, EC 2.4.1.25). Catalysed by 4-alpha-glucanotransferase: malQ.
